Cofactor and Prosthetic Group Biosynthesis in Escherichia coli str. K-12 substr. MG1655
Subsystem of Ecoli2011-iJO1366 (ankueken/network_reduction_by_balanced_complexes), a genome-scale metabolic model of Escherichia coli str. K-12 substr. MG1655. It holds 206 reactions and 159 genes.

reaction | equation | compartment | EC | gene rule | PMID
4-amino-2-methyl-5-phosphomethylpyrimidine synthetase | 5-amino-1-(5-phospho-D-ribosyl)imidazole + H2O + NAD+ => 4-Amino-2-methyl-5-phosphomethylpyrimidine + 2 Formate + 3 H+ + NADH | cytoplasm | - | thiC [b3994] | -
phosphomethylpyrimidine kinase | 4-Amino-2-methyl-5-phosphomethylpyrimidine + ATP => 2-Methyl-4-amino-5-hydroxymethylpyrimidine diphosphate + ADP | cytoplasm | 2.7.4.7 | thiD [b2103] | -
2-Methyl-4-amino-5-hydroxymethylpyrimidine diphosphatase | 2-Methyl-4-amino-5-hydroxymethylpyrimidine diphosphate + H2O => 4-Amino-2-methyl-5-phosphomethylpyrimidine + H+ + Phosphate | cytoplasm | - | cof [b0446] or nudJ [b1134] | -
thiamine-phosphate diphosphorylase | 2-Methyl-4-amino-5-hydroxymethylpyrimidine diphosphate + 4-Methyl-5-(2-phosphoethyl)-thiazole + H+ => Diphosphate + Thiamin monophosphate | cytoplasm | 2.5.1.3 | thiE [b3993] | -
thiamine-phosphate kinase | ATP + Thiamin monophosphate => ADP + Thiamine diphosphate | cytoplasm | 2.7.4.16 | thiL [b0417] | -
thiamin pyrophosphatase | H2O + Thiamine diphosphate => H+ + Phosphate + Thiamin monophosphate | cytoplasm | 3.6.1.15 | nudJ [b1134] | -
aspartate 1-decarboxylase | L-Aspartate + H+ => beta-Alanine + CO2 | cytoplasm | 4.1.1.11 | panD [b0131] | -
pantothenate synthase | beta-Alanine + ATP + (R)-Pantoate => AMP + H+ + (R)-Pantothenate + Diphosphate | cytoplasm | 6.3.2.1 | panC [b0133] | -
pantothenate kinase | ATP + (R)-Pantothenate => D-4'-Phosphopantothenate + ADP + H+ | cytoplasm | 2.7.1.33 | coaA [b3974] | -
phosphopantothenate-cysteine ligase | D-4'-Phosphopantothenate + CTP + L-Cysteine => N-((R)-4-Phosphopantothenoyl)-L-cysteine + CMP + H+ + Diphosphate | cytoplasm | 6.3.2.5 | dfp [b3639] | -
phosphopantothenoylcysteine decarboxylase | N-((R)-4-Phosphopantothenoyl)-L-cysteine + H+ => CO2 + Pantetheine 4'-phosphate | cytoplasm | 4.1.1.36 | dfp [b3639] | -
pantetheine-phosphate adenylyltransferase | ATP + H+ + Pantetheine 4'-phosphate => Dephospho-CoA + Diphosphate | cytoplasm | 2.7.7.3 | coaD [b3634] | -
dephospho-CoA kinase | ATP + Dephospho-CoA => ADP + CoA + H+ | cytoplasm | 2.7.1.24 | coaE [b0103] | -
L-aspartate oxidase | L-Aspartate + Ubiquinone-8 => H+ + Iminoaspartate + Ubiquinol-8 | cytoplasm | - | nadB [b2574] | -
quinolinate synthase | Dihydroxyacetone phosphate + Iminoaspartate => 2 H2O + Phosphate + Quinolinate | cytoplasm | 2.5.1.72 | nadA [b0750] | -
nicotinate-nucleotide diphosphorylase (carboxylating) | 2 H+ + 5-Phospho-alpha-D-ribose 1-diphosphate + Quinolinate => CO2 + Nicotinate D-ribonucleotide + Diphosphate | cytoplasm | 2.4.2.19 | nadC [b0109] | -
L-aspartate oxidase | L-Aspartate + Menaquinone 8 => H+ + Iminoaspartate + Menaquinol 8 | cytoplasm | - | nadB [b2574] | -
L-aspartate oxidase | L-Aspartate + Fumarate => H+ + Iminoaspartate + Succinate | cytoplasm | 1.5.99 | nadB [b2574] | -
L-aspartate oxidase | L-Aspartate + O2 => H+ + Hydrogen peroxide + Iminoaspartate | cytoplasm | 1.4.3.16 | nadB [b2574] | -
cyclic pyranopterin monophosphate synthase | GTP + H2O => cyclic pyranopterin monophosphate + Diphosphate | cytoplasm | 4.1.99.18 | moaA [b0781] and moaC [b0783] | -
molybdopterin synthase | cyclic pyranopterin monophosphate + Cu2+ + 2 MoaD Protein with thiocarboxylate => 5 H+ + 2 MoaD Protein with carboxylate + molybdopterin | cytoplasm | - | moaD [b0784] and moaE [b0785] | -
molybdopterin synthase sulfurylase | ATP + H+ + MoaD Protein with carboxylate => MoaD Protein with bound AMP + Diphosphate | cytoplasm | - | moeB [b0826] | -
MoaD sulfuration (nadh, assumed) | IscS with bound sulfur + MoaD Protein with bound AMP + NADH => AMP + IscS sulfur acceptor protein + MoaD Protein with thiocarboxylate + NAD+ | cytoplasm | - | iscS [b2530] and moaD [b0784] | -
ISC Cysteine desulfuration | L-Cysteine + IscS sulfur acceptor protein => L-Alanine + IscS with bound sulfur | cytoplasm | - | iscS [b2530] | -
alanine transaminase | L-Alanine + Pyridoxal 5'-phosphate => Pyridoxamine 5'-phosphate + Pyruvate | cytoplasm | - | ltaE [b0870] or glyA [b2551] | -
hypothetical enyme | H2O + Pyridoxamine 5'-phosphate => Phosphate + Pyridoxamine | cytoplasm | 3.1.3.74 | - | -
pyridoxamine kinase | ATP + Pyridoxamine => ADP + H+ + Pyridoxamine 5'-phosphate | cytoplasm | 2.7.1.35 | pdxK [b2418] | -
pyridoxamine 5'-phosphate oxidase | H2O + O2 + Pyridoxamine 5'-phosphate => Hydrogen peroxide + Ammonium + Pyridoxal 5'-phosphate | cytoplasm | 1.4.3.5 | pdxH [b1638] | -
D-alanine transaminase | D-Alanine + Pyridoxal 5'-phosphate => Pyridoxamine 5'-phosphate + Pyruvate | cytoplasm | - | glyA [b2551] or ltaE [b0870] | -
1-deoxy-D-xylulose 5-phosphate synthase | Glyceraldehyde 3-phosphate + H+ + Pyruvate => CO2 + 1-deoxy-D-xylulose 5-phosphate | cytoplasm | 2.2.1.7 | dxs [b0420] | -
1-deoxy-D-xylulose reductoisomerase | 1-deoxy-D-xylulose 5-phosphate + H+ + NADPH => 2-C-methyl-D-erythritol 4-phosphate + NADP+ | cytoplasm | 1.1.1.267 | dxr [b0173] | -
2-C-methyl-D-erythritol 4-phosphate cytidylyltransferase | 2-C-methyl-D-erythritol 4-phosphate + CTP + H+ => 4-(cytidine 5'-diphospho)-2-C-methyl-D-erythritol + Diphosphate | cytoplasm | 2.7.7.60 | ispD [b2747] | -
4-(cytidine 5'-diphospho)-2-C-methyl-D-erythritol kinase | 4-(cytidine 5'-diphospho)-2-C-methyl-D-erythritol + ATP => 2-phospho-4-(cytidine 5'-diphospho)-2-C-methyl-D-erythritol + ADP + H+ | cytoplasm | 2.7.1.148 | ispE [b1208] | -
2-C-methyl-D-erythritol 2,4-cyclodiphosphate synthase | 2-phospho-4-(cytidine 5'-diphospho)-2-C-methyl-D-erythritol => 2-C-methyl-D-erythritol 2,4-cyclodiphosphate + CMP | cytoplasm | 4.6.1.12 | ispF [b2746] | -
2C-methyl-D-erythritol 2,4 cyclodiphosphate dehydratase | 2-C-methyl-D-erythritol 2,4-cyclodiphosphate + 2 Flavodoxin reduced + H+ => 2 flavodoxin semi oxidized + 1-hydroxy-2-methyl-2-(E)-butenyl 4-diphosphate + H2O | cytoplasm | - | (fldB [b2895] and ispG [b2515]) or (fldA [b0684] and ispG [b2515]) | -
1-hydroxy-2-methyl-2-(E)-butenyl 4-diphosphate reductase (dmpp) | H+ + 1-hydroxy-2-methyl-2-(E)-butenyl 4-diphosphate + NADH => Dimethylallyl diphosphate + H2O + NAD+ | cytoplasm | 1.17.1.2 | ispH [b0029] | -
dimethylallyltranstransferase | Dimethylallyl diphosphate + Isopentenyl diphosphate => Geranyl diphosphate + Diphosphate | cytoplasm | 2.5.1.1 | ispA [b0421] | -
geranyltranstransferase | Geranyl diphosphate + Isopentenyl diphosphate => Farnesyl diphosphate + Diphosphate | cytoplasm | 2.5.1.10 | ispA [b0421] | -
Heme O synthase | Farnesyl diphosphate + H2O + Protoheme => Heme O + Diphosphate | cytoplasm | 2.5.1.- | cyoE [b0428] | -
Octaprenyl pyrophosphate synthase | Farnesyl diphosphate + 5 Isopentenyl diphosphate => all-trans-Octaprenyl diphosphate + 5 Diphosphate | cytoplasm | 2.5.1.90 | ispB [b3187] | -
1,4-dihydroxy-2-naphthoate octaprenyltransferase | 1,4-Dihydroxy-2-naphthoate + H+ + all-trans-Octaprenyl diphosphate => 2-Demethylmenaquinol 8 + CO2 + Diphosphate | cytoplasm | 2.5.1.74 | menA [b3930] | -
S-adenosylmethione:2-demthylmenaquinole methyltransferase (menaquinone 8) | 2-Demethylmenaquinol 8 + S-Adenosyl-L-methionine => S-Adenosyl-L-homocysteine + H+ + Menaquinol 8 | cytoplasm | 2.1.1.163 | ubiE [b3833] | -
Hydroxybenzoate octaprenyltransferase | 4-Hydroxybenzoate + all-trans-Octaprenyl diphosphate => 3-Octaprenyl-4-hydroxybenzoate + Diphosphate | cytoplasm | 2.5.1.39 | ubiA [b4040] | -
Octaprenyl-hydroxybenzoate decarboxylase | 3-Octaprenyl-4-hydroxybenzoate + H+ => 2-Octaprenylphenol + CO2 | cytoplasm | 4.1.1.98 | ubiD [b3843] and ubiX [b2311] | -
2-Octaprenylphenol hydroxylase | 2-Octaprenylphenol + 0.5 O2 => 2-Octaprenyl-6-hydroxyphenol | cytoplasm | - | ubiB [b3835] | -
2-octaprenyl-6-hydroxyphenol methylase | 2-Octaprenyl-6-hydroxyphenol + S-Adenosyl-L-methionine => 2-Octaprenyl-6-methoxyphenol + S-Adenosyl-L-homocysteine + H+ | cytoplasm | 2.1.1.222 | ubiG [b2232] | -
2-octaprenyl-6-methoxyphenol hydroxylase | 2-Octaprenyl-6-methoxyphenol + 0.5 O2 => 2-Octaprenyl-6-methoxy-1,4-benzoquinol | cytoplasm | - | ubiH [b2907] | -
2-Octaprenyl-6-methoxy-benzoquinol methylase | 2-Octaprenyl-6-methoxy-1,4-benzoquinol + S-Adenosyl-L-methionine => 2-Octaprenyl-3-methyl-6-methoxy- 1,4-benzoquinol + S-Adenosyl-L-homocysteine + H+ | cytoplasm | 2.1.1.201 | ubiE [b3833] | -
2-Octaprenyl-3-methyl-6-methoxy-1,4-benzoquinol hydroxylase | 2-Octaprenyl-3-methyl-6-methoxy- 1,4-benzoquinol + 0.5 O2 => 2-Octaprenyl-3-methyl-5-hydroxy-6-methoxy-1,4-benzoquinol | cytoplasm | - | ubiF [b0662] | -
3-Dimethylubiquinonol 3-methyltransferase | 2-Octaprenyl-3-methyl-5-hydroxy-6-methoxy-1,4-benzoquinol + S-Adenosyl-L-methionine => S-Adenosyl-L-homocysteine + H+ + Ubiquinol-8 | cytoplasm | 2.1.1.64 | ubiG [b2232] | -
2-Octaprenyl-3-methyl-6-methoxy-1,4-benzoquinol hydroxylase (anaerobic) | 2-Octaprenyl-3-methyl-6-methoxy- 1,4-benzoquinol + 2 ATP + 3 H2O + NAD+ => 2-Octaprenyl-3-methyl-5-hydroxy-6-methoxy-1,4-benzoquinol + 2 ADP + 3 H+ + NADH + 2 Phosphate | cytoplasm | - | - | -
2-octaprenyl-6-methoxyphenol hydroxylase (anaerobic) | 2-Octaprenyl-6-methoxyphenol + 2 ATP + 3 H2O + NAD+ => 2-Octaprenyl-6-methoxy-1,4-benzoquinol + 2 ADP + 3 H+ + NADH + 2 Phosphate | cytoplasm | - | - | -
2-Octaprenylphenol hydroxylase (anaerobic) | 2-Octaprenylphenol + 2 ATP + 3 H2O + NAD+ => 2-Octaprenyl-6-hydroxyphenol + 2 ADP + 3 H+ + NADH + 2 Phosphate | cytoplasm | - | - | -
Undecaprenyl diphosphate synthase | Farnesyl diphosphate + 8 Isopentenyl diphosphate => 8 Diphosphate + Undecaprenyl diphosphate | cytoplasm | 2.5.1, 2.5.1.31, 2.5.1. | ispU [b0174] | -
isopentenyl-diphosphate D-isomerase | Dimethylallyl diphosphate => Isopentenyl diphosphate | cytoplasm | 5.3.3.2 | idi [b2889] | -
isopentenyl-diphosphate D-isomerase | Isopentenyl diphosphate => Dimethylallyl diphosphate | cytoplasm | 5.3.3.2 | idi [b2889] | -
1-hydroxy-2-methyl-2-(E)-butenyl 4-diphosphate reductase (ipdp) | H+ + 1-hydroxy-2-methyl-2-(E)-butenyl 4-diphosphate + NADH => H2O + Isopentenyl diphosphate + NAD+ | cytoplasm | 1.17.1.2 | ispH [b0029] | -
Pyridoxine 5'-phosphate synthase | 1-deoxy-D-xylulose 5-phosphate + NAD+ + O-Phospho-4-hydroxy-L-threonine => CO2 + H+ + 2 H2O + NADH + Pyridoxine 5'-phosphate + Phosphate | cytoplasm | - | pdxA [b0052] and pdxJ [b2564] | -
pyridoxine 5'-phosphate oxidase (anaerboic | NAD+ + Pyridoxine 5'-phosphate => H+ + NADH + Pyridoxal 5'-phosphate | cytoplasm | - | - | -
Pyridoxal 5-phosphate phosphatase | H2O + Pyridoxal 5'-phosphate => Phosphate + Pyridoxal | cytoplasm | 3.1.3.74 | cof [b0446] or yigL [b3826] or ybhA [b0766] | -
pyridoxal kinase | ATP + Pyridoxal => ADP + H+ + Pyridoxal 5'-phosphate | cytoplasm | 2.7.1.35 | pdxY [b1636] or pdxK [b2418] | -
pyridoxine 5'-phosphate oxidase | O2 + Pyridoxine 5'-phosphate => Hydrogen peroxide + Pyridoxal 5'-phosphate | cytoplasm | 1.4.3.5 | pdxH [b1638] | -
Pyridoxine 5-phosphate phosphatase | H2O + Pyridoxine 5'-phosphate => Phosphate + Pyridoxine | cytoplasm | 3.1.3.74 | ybhA [b0766] | -
pyridoxine kinase | ATP + Pyridoxine => ADP + H+ + Pyridoxine 5'-phosphate | cytoplasm | 2.7.1.35 | pdxK [b2418] | -
thiazole phosphate synthesis | ATP + dehydroglycine + 1-deoxy-D-xylulose 5-phosphate + H+ + IscS with bound sulfur + NADPH => 4-Methyl-5-(2-phosphoethyl)-thiazole + AMP + CO2 + 2 H2O + IscS sulfur acceptor protein + NADP+ + Diphosphate | cytoplasm | - | iscS [b2530] and thiF [b3992] and thiH [b3990] and thiI [b0423] and thiS [b4407] | -
8-amino-7-oxononanoate synthase | L-Alanine + Pimeloyl-[acyl-carrier protein] => 8-Amino-7-oxononanoate + acyl carrier protein + CO2 | cytoplasm | 2.3.1.47 | bioF [b0776] | -
adenosylmethionine-8-amino-7-oxononanoate transaminase | 8-Amino-7-oxononanoate + S-Adenosyl-L-methionine => S-Adenosyl-4-methylthio-2-oxobutanoate + 7,8-Diaminononanoate | cytoplasm | 2.6.1.62 | bioA [b0774] | -
adenosylmethionine-8-amino-7-oxononanoate transaminase | S-Adenosyl-4-methylthio-2-oxobutanoate + 7,8-Diaminononanoate => 8-Amino-7-oxononanoate + S-Adenosyl-L-methionine | cytoplasm | 2.6.1.62 | bioA [b0774] | -
Biotin synthase | [2Fe-2S] iron-sulfur cluster + S-Adenosyl-L-methionine + Dethiobiotin => [2Fe-1S] desulfurated iron-sulfur cluster + Biotin + 5'-Deoxyadenosine + H+ + L-Methionine | cytoplasm | 2.8.1.6 | bioB [b0775] | -
ISC [2Fe-2S] regeneration | [2Fe-1S] desulfurated iron-sulfur cluster + IscS with bound sulfur + IscU scaffold protein => 4 H+ + IscS sulfur acceptor protein + IscU with bound [2Fe-2S] cluster | cytoplasm | - | iscS [b2530] and iscU [b2529] | -
ISC [2Fe-2S] Synthesis II | FADH2 + 2 Fe2+ + 2 IscS with bound sulfur + IscU with bound [2Fe-2S] cluster => FAD + 6 H+ + 2 IscS sulfur acceptor protein + IscU with two bound [2Fe-2S] clusters | cytoplasm | - | cyaY [b3807] and iscS [b2530] and iscU [b2529] | -
ISC [4Fe-4S] Reduction | FADH2 + 2 H+ + IscU with two bound [2Fe-2S] clusters => FAD + IscU with bound [4Fe-4S] cluster | cytoplasm | - | iscU [b2529] | -
ISC [4Fe-4S] Transfer | 4 H+ + IscU with bound [4Fe-4S] cluster => [4Fe-4S] iron-sulfur cluster + IscU scaffold protein | cytoplasm | - | iscA [b2528] and iscU [b2529] | -
iron-sulfur cluster damage (peroxide, spontaneous) | 2 [4Fe-4S] iron-sulfur cluster + 2 H+ + Hydrogen peroxide => 2 [3Fe-4S] damaged iron-sulfur cluster + 2 Fe3+ + 2 H2O | cytoplasm | - | none (spontaneous) | -
iron-sulfur cluster repair | [3Fe-4S] damaged iron-sulfur cluster + Fe2+ => [4Fe-4S] iron-sulfur cluster | cytoplasm | - | ytfE [b4209] | -
Fe(III) reduction | FADH2 + 2 Fe3+ => FAD + 2 Fe2+ + 2 H+ | cytoplasm | - | fre [b3844] | -
Ferrochelatase | Fe2+ + Protoporphyrin => 2 H+ + Protoheme | cytoplasm | 4.99.1.1 | hemH [b0475] | -
ISC [2Fe-2S] Synthesis | FADH2 + 2 Fe2+ + 2 IscS with bound sulfur + IscU scaffold protein => FAD + 6 H+ + 2 IscS sulfur acceptor protein + IscU with bound [2Fe-2S] cluster | cytoplasm | - | cyaY [b3807] and iscS [b2530] and iscU [b2529] | -
ISC [2Fe-2S] Transfer | 4 H+ + IscU with bound [2Fe-2S] cluster => [2Fe-2S] iron-sulfur cluster + IscU scaffold protein | cytoplasm | - | iscA [b2528] and iscU [b2529] | -
SUF [2Fe-2S] Synthesis | ATP + FADH2 + 2 Fe2+ + H2O + SufBCD scaffold complex + 2 SufSE with bound sulfur => ADP + FAD + 7 H+ + Phosphate + SufBCD with bound [2Fe-2S] cluster + 2 SufSE sulfur acceptor complex | cytoplasm | - | cyaY [b3807] and sufB [b1683] and sufC [b1682] and sufD [b1681] and sufE [b1679] and sufS [b1680] | -
SUF [2Fe-2S] Synthesis II | ATP + FADH2 + 2 Fe2+ + H2O + SufBCD with bound [2Fe-2S] cluster + 2 SufSE with bound sulfur => ADP + FAD + 7 H+ + Phosphate + SufBCD with two bound [2Fe-2S] clusters + 2 SufSE sulfur acceptor complex | cytoplasm | - | cyaY [b3807] and sufB [b1683] and sufC [b1682] and sufD [b1681] and sufE [b1679] and sufS [b1680] | -
SUF [4Fe-4S] Reduction | FADH2 + 2 H+ + SufBCD with two bound [2Fe-2S] clusters => FAD + SufBCD with bound [4Fe-4S] cluster | cytoplasm | - | sufB [b1683] and sufC [b1682] and sufD [b1681] | -
SUF [4Fe-4S] Transfer | 4 H+ + SufBCD with bound [4Fe-4S] cluster => [4Fe-4S] iron-sulfur cluster + SufBCD scaffold complex | cytoplasm | - | sufA [b1684] and sufB [b1683] and sufC [b1682] and sufD [b1681] | -
SUF [2Fe-2S] regeneration | [2Fe-1S] desulfurated iron-sulfur cluster + ATP + H2O + SufBCD scaffold complex + SufSE with bound sulfur => ADP + 5 H+ + Phosphate + SufBCD with bound [2Fe-2S] cluster + SufSE sulfur acceptor complex | cytoplasm | - | sufB [b1683] and sufC [b1682] and sufD [b1681] and sufE [b1679] and sufS [b1680] | -
SUF [2Fe-2S] Transfer | 4 H+ + SufBCD with bound [2Fe-2S] cluster => [2Fe-2S] iron-sulfur cluster + SufBCD scaffold complex | cytoplasm | - | sufA [b1684] and sufB [b1683] and sufC [b1682] and sufD [b1681] | -
SUF Cysteine desulfuration | L-Cysteine + SufSE sulfur acceptor complex => L-Alanine + SufSE with bound sulfur | cytoplasm | - | sufE [b1679] and sufS [b1680] | -
sirohydrochlorin ferrochelatase | Fe2+ + sirohydrochlorin => 3 H+ + Siroheme | cytoplasm | 4.99.1.4 | cysG [b3368] | -
5'-deoxyadenosine nuclosidase | 5'-Deoxyadenosine + H2O => 5'-deoxyribose + Adenine | cytoplasm | - | mtn [b0159] | -
Oxygen Independent coproporphyrinogen-III oxidase | 2 S-Adenosyl-L-methionine + Coproporphyrinogen III => 2 CO2 + 2 5'-Deoxyadenosine + 2 L-Methionine + Protoporphyrinogen IX | cytoplasm | 1.3.98.3, 1.3.99.22 | hemN [b3867] | -
protoporphyrinogen oxidase (aerobic) | 1.5 O2 + Protoporphyrinogen IX => 3 H2O + Protoporphyrin | cytoplasm | 1.3.3.4 | hemG [b3850] | -
protoporphyrinogen oxidase (anaerobic) | 3 Fumarate + Protoporphyrinogen IX => Protoporphyrin + 3 Succinate | cytoplasm | 1.3.3.4 | hemG [b3850] | -
Malonyl-CoA methyltransferase | S-Adenosyl-L-methionine + Malonyl-CoA => S-Adenosyl-L-homocysteine + malonyl-CoA methyl ester | cytoplasm | - | bioC [b0777] | -
3-Oxo-glutaryl-[ACP] methyl ester synthase | H+ + Malonyl-[acyl-carrier protein] + malonyl-CoA methyl ester => CO2 + CoA + 3-Oxo-glutaryl-[acyl-carrier protein] methyl ester | cytoplasm | - | fabH [b1091] | -
3-Oxo-glutaryl-[ACP] methyl ester reductase | H+ + NADPH + 3-Oxo-glutaryl-[acyl-carrier protein] methyl ester => 3-Hydroxyglutaryl-[acyl-carrier protein] methyl ester + NADP+ | cytoplasm | 1.1.1.100 | fabG [b1093] | -
3-Oxo-glutaryl-[ACP] methyl ester dehydratase | 3-Hydroxyglutaryl-[acyl-carrier protein] methyl ester => Enoylglutaryl-[acyl-carrier protein] methyl ester + H2O | cytoplasm | 4.2.1.59 | fabZ [b0180] | -
Enoylglutaryl-[ACP] methyl ester reductase | Enoylglutaryl-[acyl-carrier protein] methyl ester + H+ + NADPH => Glutaryl-[acyl-carrier protein] methyl ester + NADP+ | cytoplasm | 1.3.1.10 | fabI [b1288] | -
3-Oxo-pimeloyl-[ACP] methyl ester synthase | Glutaryl-[acyl-carrier protein] methyl ester + H+ + Malonyl-[acyl-carrier protein] => acyl carrier protein + CO2 + 3-Oxo-pimeloyl-[acyl-carrier protein] methyl ester | cytoplasm | 2.3.1.41 | fabB [b2323] | -
3-Oxo-pimeloyl-[ACP] methyl ester reductase | H+ + NADPH + 3-Oxo-pimeloyl-[acyl-carrier protein] methyl ester => 3-Hydroxypimeloyl-[acyl-carrier protein] methyl ester + NADP+ | cytoplasm | 1.1.1.100 | fabG [b1093] | -
3-Oxo-pimeloyl-[ACP] methyl ester dehydratase | 3-Hydroxypimeloyl-[acyl-carrier protein] methyl ester => Enoylpimeloyl-[acyl-carrier protein] methyl ester + H2O | cytoplasm | 4.2.1.59 | fabZ [b0180] | -
Enoylpimeloyl-[ACP] methyl ester reductase | Enoylpimeloyl-[acyl-carrier protein] methyl ester + H+ + NADPH => NADP+ + Pimeloyl-[acyl-carrier protein] methyl ester | cytoplasm | 1.3.1.10 | fabI [b1288] | -
Pimeloyl-[ACP] methyl ester esterase | H2O + Pimeloyl-[acyl-carrier protein] methyl ester => Methanol + Pimeloyl-[acyl-carrier protein] | cytoplasm | 3.1.1.85 | bioH [b3412] | -
tyrosine lyase | S-Adenosyl-L-methionine + NADPH + L-Tyrosine => p-Cresol + 5'-Deoxyadenosine + dehydroglycine + H+ + L-Methionine + NADP+ | cytoplasm | 4.1.99.19 | thiG [b3991] | -
uroporphyrinogen methyltransferase | 2 S-Adenosyl-L-methionine + Uroporphyrinogen III => 2 S-Adenosyl-L-homocysteine + dihydrosirohydrochlorin + H+ | cytoplasm | 2.1.1.107 | hemX [b3803] or cysG [b3368] | -
sirohydrochlorin dehydrogenase (NAD) | dihydrosirohydrochlorin + NAD+ => H+ + NADH + sirohydrochlorin | cytoplasm | 1.3.1.76 | cysG [b3368] | -
dethiobiotin synthase | ATP + CO2 + 7,8-Diaminononanoate => ADP + Dethiobiotin + 3 H+ + Phosphate | cytoplasm | 6.3.3.3 | bioD [b0778] | -
molybdopterin adenylyltransferase | ATP + H+ + molybdopterin => adenylated molybdopterin + Diphosphate | cytoplasm | 2.7.7.75 | mog [b0009] | -
bis-molybdenum cofactor synthase | molybdenum cofactor + adenylated molybdopterin => AMP + bis-molybdenum cofactor + Cu2+ | cytoplasm | - | moeA [b0827] | -
bis-molybdopterin guanine dinucleotide synthase (single GDP) | bis-molybdenum cofactor + GTP + H+ => bis-molybdopterin mono-guanine dinucleotide + Diphosphate | cytoplasm | - | mobA [b3857] or (mobA [b3857] and mobB [b3856]) | -
bis-molybdopterin guanine dinucleotide synthase | bis-molybdopterin mono-guanine dinucleotide + GTP + H+ => bis-molybdopterin guanine dinucleotide + Diphosphate | cytoplasm | - | mobA [b3857] or (mobA [b3857] and mobB [b3856]) | -
molybdenum cofactor synthase | 2 H+ + Molybdate + adenylated molybdopterin => AMP + Cu2+ + H2O + molybdenum cofactor | cytoplasm | - | moeA [b0827] | -
molybdopterin cytidine dinucleotide synthase | CTP + H+ + molybdenum cofactor => molybdopterin cytosine dinucleotide + Diphosphate | cytoplasm | - | mocA [b2877] | -
molybdopterin guanine dinucleotide synthase | GTP + H+ + molybdenum cofactor => molybdopterin guanine dinucleotide + Diphosphate | cytoplasm | - | mobA [b3857] or (mobA [b3857] and mobB [b3856]) | -
3,4-Dihydroxy-2-butanone-4-phosphate synthase | D-Ribulose 5-phosphate => 3,4-dihydroxy-2-butanone 4-phosphate + Formate + H+ | cytoplasm | 4.1.99.12 | ribB [b3041] | -
riboflavin synthase | 4-(1-D-Ribitylamino)-5-aminouracil + 3,4-dihydroxy-2-butanone 4-phosphate => 6,7-Dimethyl-8-(1-D-ribityl)lumazine + 2 H2O + Phosphate | cytoplasm | 2.5.1.9 | ribC [b1662] | -
riboflavin synthase | 2 6,7-Dimethyl-8-(1-D-ribityl)lumazine => 4-(1-D-Ribitylamino)-5-aminouracil + Riboflavin | cytoplasm | 2.5.1.9 | ribE [b0415] | -
flavin reductase | H+ + NADPH + Riboflavin => NADP+ + Reduced riboflavin | cytoplasm | 1.5.1.30 | fre [b3844] or (cysI [b2763] and cysJ [b2764]) | -
flavin reductase (NAD) | H+ + NADH + Riboflavin => NAD+ + Reduced riboflavin | cytoplasm | 1.5.1.30 | fre [b3844] | -
riboflavin kinase | ATP + Riboflavin => ADP + FMN + H+ | cytoplasm | 2.7.1.26 | ribF [b0025] | -
FMN adenylyltransferase | ATP + FMN + H+ => FAD + Diphosphate | cytoplasm | 2.7.7.2 | ribF [b0025] | -
FMN reductase | FMN + H+ + NADH => Reduced FMN + NAD+ | cytoplasm | 1.5.1.-, 1.5.1.36, 1.5.1.39 | ssuE [b0937] or fre [b3844] | -
FMN reductase | FMN + H+ + NADPH => Reduced FMN + NADP+ | cytoplasm | 1.5.1.-, 1.5.1.38, 1.5.1.39 | fre [b3844] or ssuE [b0937] or (cysI [b2763] and cysJ [b2764]) | -
2,3-dihydroxybenzoylserine hydrolase | 2,3-dihydroxybenzoylserine + H2O => 2,3-Dihydroxybenzoate + L-Serine | cytoplasm | - | - | -
2,3-dihydroxybenzoate adenylate synthase | 2,3-Dihydroxybenzoate + ATP + H+ => (2,3-Dihydroxybenzoyl)adenylate + Diphosphate | cytoplasm | 2.7.7.58 | entE [b0594] | -
enterochelin synthase | 3 (2,3-Dihydroxybenzoyl)adenylate + 3 L-seryl-AMP => 6 AMP + Enterochelin + 9 H+ | cytoplasm | - | entD [b0583] | -
2,3-dihydro-2,3-dihydroxybenzoate dehydrogenase | 2,3-Dihydroxybenzoate + H+ + NADH => 2,3-Dihydro-2,3-dihydroxybenzoate + NAD+ | cytoplasm | 1.3.1.28 | entA [b0596] | -
2,3-dihydro-2,3-dihydroxybenzoate dehydrogenase | 2,3-Dihydro-2,3-dihydroxybenzoate + NAD+ => 2,3-Dihydroxybenzoate + H+ + NADH | cytoplasm | 1.3.1.28 | entA [b0596] | -
(L-seryl)adenylate synthase | ATP + H+ + L-Serine => Diphosphate + L-seryl-AMP | cytoplasm | - | entF [b0586] | -
(L-seryl)adenylate synthase | Diphosphate + L-seryl-AMP => ATP + H+ + L-Serine | cytoplasm | - | entF [b0586] | -
FAD reductase | FAD + H+ + NADH => FADH2 + NAD+ | cytoplasm | 1.5.1.36, 1.5.1.37, 1.5.1.45 | fre [b3844] | -
FAD reductase | FAD + H+ + NADPH => FADH2 + NADP+ | cytoplasm | 1.5.1.30, 1.5.1.45 | cysI [b2763] and cysJ [b2764] | -
GDP diphosphokinase | ATP + GDP => AMP + H+ + Guanosine 3',5'-bis(diphosphate) | cytoplasm | 2.7.6.5 | relA [b2784] or spoT [b3650] | -
guanosine-3',5'-bis(diphosphate) 3'-diphosphatase | H2O + Guanosine 3',5'-bis(diphosphate) => GDP + Diphosphate | cytoplasm | 3.1.7.2 | spoT [b3650] | -
glutathione hydralase (periplasmic) | Reduced glutathione + H2O => Cys-Gly + L-Glutamate | periplasm | 3.4.19, 3.4.19.13 | ggt [b3447] | -
GTP cyclohydrolase I | GTP + H2O => 2-Amino-4-hydroxy-6-(erythro-1,2,3-trihydroxypropyl)dihydropteridine triphosphate + Formate + H+ | cytoplasm | 3.5.4.16 | folE [b2153] | -
dihydroneopterin triphosphate 2'-epimerase | 2-Amino-4-hydroxy-6-(erythro-1,2,3-trihydroxypropyl)dihydropteridine triphosphate => dihydromonapterin-triphosphate | cytoplasm | 5.1.99. | folX [b2303] | -
dihydroneopterin triphosphate 2'-epimerase | dihydromonapterin-triphosphate => 2-Amino-4-hydroxy-6-(erythro-1,2,3-trihydroxypropyl)dihydropteridine triphosphate | cytoplasm | 5.1.99. | folX [b2303] | -
Dihydroneopterin triphosphate pyrophosphatase | 2-Amino-4-hydroxy-6-(erythro-1,2,3-trihydroxypropyl)dihydropteridine triphosphate + H2O => Dihydroneopterin monophosphate + H+ + Diphosphate | cytoplasm | 3.6.1.67 | mutT [b0099] or nudB [b1865] | -
Dihydroneopterin monophosphate dephosphorylase | Dihydroneopterin monophosphate + H2O => Dihydroneopterin + Phosphate | cytoplasm | 3.6.1, 3.6.1.- | - | -
dihydroneopterin aldolase reversible | Dihydroneopterin => 6-hydroxymethyl dihydropterin + Glycolaldehyde | cytoplasm | 4.1.2.25 | folB [b3058] | -
6-hydroxymethyl-dihydropterin pyrophosphokinase | 6-hydroxymethyl dihydropterin + ATP => 6-hydroxymethyl-dihydropterin pyrophosphate + AMP + H+ | cytoplasm | 2.7.6.3 | folK [b0142] | -
dihydropteroate synthase | 4-Aminobenzoate + 6-hydroxymethyl-dihydropterin pyrophosphate => Dihydropteroate + Diphosphate | cytoplasm | 2.5.1.15 | folP [b3177] | -
dihydrofolate synthase | ATP + Dihydropteroate + L-Glutamate => ADP + 7,8-Dihydrofolate + H+ + Phosphate | cytoplasm | 6.3.2.12 | folC [b2315] | -
dihydrofolate reductase | 7,8-Dihydrofolate + H+ + NADPH => NADP+ + 5,6,7,8-Tetrahydrofolate | cytoplasm | 1.5.1.3 | folM [b1606] or folA [b0048] | -
dihydrofolate reductase | NADP+ + 5,6,7,8-Tetrahydrofolate => 7,8-Dihydrofolate + H+ + NADPH | cytoplasm | 1.5.1.3 | folM [b1606] or folA [b0048] | -
dihydroneopterin aldolase reversible | 6-hydroxymethyl dihydropterin + Glycolaldehyde => Dihydroneopterin | cytoplasm | 4.1.2.25 | folB [b3058] | -
Dihydroneopterin epimerase | Dihydroneopterin => Dihydromonapterin | cytoplasm | - | folB [b3058] | -
Dihydroneopterin epimerase | Dihydromonapterin => Dihydroneopterin | cytoplasm | - | folB [b3058] | -
GTP cyclohydrolase II (25drapp) | GTP + 3 H2O => 2,5-Diamino-6-(ribosylamino)-4-(3H)-pyrimidinone 5'-phosphate + Formate + 2 H+ + Diphosphate | cytoplasm | 3.5.4.25 | ribA [b1277] | -
diaminohydroxyphosphoribosylaminopryrimidine deaminase (25drapp) | 2,5-Diamino-6-(ribosylamino)-4-(3H)-pyrimidinone 5'-phosphate + H+ + H2O => 5-Amino-6-(5'-phosphoribosylamino)uracil + Ammonium | cytoplasm | 3.5.4.26 | ribD [b0414] | -
5-amino-6-(5-phosphoribosylamino)uracil reductase | 5-Amino-6-(5'-phosphoribosylamino)uracil + H+ + NADPH => 5-Amino-6-(5'-phosphoribitylamino)uracil + NADP+ | cytoplasm | 1.1.1.193 | ribD [b0414] | -
pyrimidine phosphatase | 5-Amino-6-(5'-phosphoribitylamino)uracil + H2O => 4-(1-D-Ribitylamino)-5-aminouracil + Phosphate | cytoplasm | 3.1.3.-, 3.1.3.104 | - | -
GTP diphosphokinase | ATP + GTP => AMP + Guanosine 3'-diphosphate 5'-triphosphate + H+ | cytoplasm | 2.7.6.5 | relA [b2784] | -
guanosine 3'-diphosphate 5'-triphosphate 3'-diphosphatase | Guanosine 3'-diphosphate 5'-triphosphate + H2O => GTP + Diphosphate | cytoplasm | 3.1.7.2 | spoT [b3650] | -
guanosine-5'-triphosphate,3'-diphosphate diphosphatase | Guanosine 3'-diphosphate 5'-triphosphate + H2O => H+ + Phosphate + Guanosine 3',5'-bis(diphosphate) | cytoplasm | 3.6.1.40 | gpp [b3779] | -
3-methyl-2-oxobutanoate hydroxymethyltransferase | 3-Methyl-2-oxobutanoate + H2O + 5,10-Methylenetetrahydrofolate => 2-Dehydropantoate + 5,6,7,8-Tetrahydrofolate | cytoplasm | 2.1.2.11 | panB [b0134] | -
2-dehydropantoate 2-reductase | 2-Dehydropantoate + H+ + NADPH => NADP+ + (R)-Pantoate | cytoplasm | 1.1.1.169 | panE [b0425] or ilvC [b3774] | -
NAD diphosphatase | H2O + NAD+ => AMP + 2 H+ + NMN | cytoplasm | 3.6.1.22 | nudC [b3996] or ligA [b2411] | -
nicotinamide-nucleotide adenylyltransferase | ATP + H+ + NMN => NAD+ + Diphosphate | cytoplasm | 2.7.7.1 | nadR [b4390] or nadD [b0639] | -
nicotinamide-nucleotide amidase | H2O + NMN => Ammonium + Nicotinate D-ribonucleotide | cytoplasm | 3.5.1.42 | - | -
NMN nucleosidase | H2O + NMN => H+ + Nicotinamide + alpha-D-Ribose 5-phosphate | cytoplasm | 3.2.2.14 | - | -
nicotinamidase | H2O + Nicotinamide => Nicotinate + Ammonium | cytoplasm | 3.5.1.19 | pncA [b1768] | -
nicotinic acid mononucleotide pyrophosphorylase | ATP + H2O + Nicotinate + 5-Phospho-alpha-D-ribose 1-diphosphate => ADP + Nicotinate D-ribonucleotide + Phosphate + Diphosphate | cytoplasm | 2.4.2.11 | pncB [b0931] | -
NAD kinase | ATP + NAD+ => ADP + H+ + NADP+ | cytoplasm | 2.7.1.23 | nadK [b2615] | -
NAD nucleosidase | H2O + NAD+ => ADPribose + H+ + Nicotinamide | cytoplasm | 3.2.2.5 | - | -
NADP phosphatase | H2O + NADP+ => NAD+ + Phosphate | cytoplasm | 3.1.3.-, 3.1.3.1, 3.1.3.2 | - | -
NAD synthase (nh3) | ATP + Deamino-NAD+ + Ammonium => AMP + H+ + NAD+ + Diphosphate | cytoplasm | 6.3.1.5 | nadE [b1740] | -
4-aminobenzoate synthase | 4-amino-4-deoxychorismate => 4-Aminobenzoate + H+ + Pyruvate | cytoplasm | 4.1.3.38 | pabC [b1096] | -
4-amino-4-deoxychorismate synthase | chorismate + L-Glutamine => 4-amino-4-deoxychorismate + L-Glutamate | cytoplasm | 2.6.1.85 | pabA [b3360] and pabB [b1812] | -
gamma-glutamylcysteine synthetase | ATP + L-Cysteine + L-Glutamate => ADP + gamma-L-Glutamyl-L-cysteine + H+ + Phosphate | cytoplasm | 6.3.2.2 | gshA [b2688] | -
glutathione synthetase | ATP + gamma-L-Glutamyl-L-cysteine + Glycine => ADP + Reduced glutathione + H+ + Phosphate | cytoplasm | 6.3.2.3 | gshB [b2947] | -
formaldehyde glutathione ligase (spontaneous) | Formaldehyde + Reduced glutathione => hydroxymethylglutathione | cytoplasm | 4.4.1.22 | none (spontaneous) | -
formaldehyde dehydrogenase | hydroxymethylglutathione + NAD+ => S-Formylglutathione + H+ + NADH | cytoplasm | 1.1.1, 1.1.1.284 | frmA [b0356] | -
formaldehyde dehydrogenase | S-Formylglutathione + H+ + NADH => hydroxymethylglutathione + NAD+ | cytoplasm | 1.1.1, 1.1.1.284 | frmA [b0356] | -
formaldehyde glutathione ligase (spontaneous) | hydroxymethylglutathione => Formaldehyde + Reduced glutathione | cytoplasm | 4.4.1.22 | none (spontaneous) | -
glutathione oxidoreductase | 2 Reduced glutathione + NADP+ => Oxidized glutathione + H+ + NADPH | cytoplasm | 1.8.1.7 | gor [b3500] | -
glutathione oxidoreductase | Oxidized glutathione + H+ + NADPH => 2 Reduced glutathione + NADP+ | cytoplasm | 1.8.1.7 | gor [b3500] | -
Glutamyl-tRNA synthetase | ATP + L-Glutamate + tRNA (Glu) => AMP + L-Glutamyl-tRNA(Glu) + Diphosphate | cytoplasm | 6.1.1.17 | gltX [b2400] | -
glutamyl-tRNA reductase | L-Glutamyl-tRNA(Glu) + H+ + NADPH => L-Glutamate 1-semialdehyde + NADP+ + tRNA (Glu) | cytoplasm | 1.2.1.70 | hemA [b1210] | -
glutamate-1-semialdehyde aminotransferase | L-Glutamate 1-semialdehyde => 5-Amino-4-oxopentanoate | cytoplasm | 5.4.3.8 | hemL [b0154] | -
porphobilinogen synthase | 2 5-Amino-4-oxopentanoate => H+ + 2 H2O + Porphobilinogen | cytoplasm | 4.2.1.24 | hemB [b0369] | -
hydroxymethylbilane synthase | H2O + 4 Porphobilinogen => Hydroxymethylbilane + 4 Ammonium | cytoplasm | 4.3.1.8 | hemC [b3805] | -
uroporphyrinogen-III synthase | Hydroxymethylbilane => H2O + Uroporphyrinogen III | cytoplasm | 4.2.1.75 | hemD [b3804] | -
uroporphyrinogen decarboxylase (uroporphyrinogen III) | 4 H+ + Uroporphyrinogen III => 4 CO2 + Coproporphyrinogen III | cytoplasm | 4.1.1.37 | hemE [b3997] | -
coproporphyrinogen oxidase (O2 required) | Coproporphyrinogen III + 2 H+ + O2 => 2 CO2 + 2 H2O + Protoporphyrinogen IX | cytoplasm | 1.3.3.3 | hemF [b2436] | -
glutamate-1-semialdehyde aminotransferase | 5-Amino-4-oxopentanoate => L-Glutamate 1-semialdehyde | cytoplasm | 5.4.3.8 | hemL [b0154] | -
O-Phospho-4-hydroxy-L-threonine:2-oxoglutarate aminotransferase | L-Glutamate + 2-Oxo-3-hydroxy-4-phosphobutanoate => 2-Oxoglutarate + O-Phospho-4-hydroxy-L-threonine | cytoplasm | 2.6.1.52 | serC [b0907] | -
2-succinyl-5-enolpyruvyl-6-hydroxy-3-cyclohexene-1-carboxylate synthase | 2-Oxoglutarate + H+ + Isochorismate => 2-succinyl-5-enolpyruvyl-6-hydroxy-3-cyclohexene-1-carboxylate + CO2 | cytoplasm | 2.2.1.9 | menD [b2264] | -
2-succinyl-6-hydroxy-2,4-cyclohexadiene 1-carboxylate synthase | 2-succinyl-5-enolpyruvyl-6-hydroxy-3-cyclohexene-1-carboxylate => 2-Succinyl-6-hydroxy-2,4-cyclohexadiene-1-carboxylate + Pyruvate | cytoplasm | 4.2.99.20 | menH [b2263] | -
O-succinylbenzoate-CoA synthase | 2-Succinyl-6-hydroxy-2,4-cyclohexadiene-1-carboxylate => H2O + o-Succinylbenzoate | cytoplasm | 4.2.1.113 | menC [b2261] | -
o-succinylbenzoate-CoA ligase | ATP + CoA + o-Succinylbenzoate => AMP + Diphosphate + O-Succinylbenzoyl-CoA | cytoplasm | 6.2.1.26 | menE [b2260] | -
1,4-dihydroxy-2-napthoyl-CoA synthase | H+ + O-Succinylbenzoyl-CoA => 1,4-dihydroxy-2-napthoyl-CoA + H2O | cytoplasm | - | menB [b2262] | -
1,4-dihydroxy-2-napthoyl-CoA thioesterase | 1,4-dihydroxy-2-napthoyl-CoA + H2O => CoA + 1,4-Dihydroxy-2-naphthoate + H+ | cytoplasm | - | ybgC [b0736] | -
O-Phospho-4-hydroxy-L-threonine:2-oxoglutarate aminotransferase | 2-Oxoglutarate + O-Phospho-4-hydroxy-L-threonine => L-Glutamate + 2-Oxo-3-hydroxy-4-phosphobutanoate | cytoplasm | 2.6.1.52 | serC [b0907] | -
Erythronate 4-phosphate (4per) dehydrogenase | H+ + NADH + 2-Oxo-3-hydroxy-4-phosphobutanoate => 4-Phospho-D-erythronate + NAD+ | cytoplasm | 1.1.1.290 | pdxB [b2320] | -
Erythronate 4-phosphate (4per) dehydrogenase | 4-Phospho-D-erythronate + NAD+ => H+ + NADH + 2-Oxo-3-hydroxy-4-phosphobutanoate | cytoplasm | 1.1.1.290 | pdxB [b2320] | -
Erythrose 4-phosphate dehydrogenase | 4-Phospho-D-erythronate + 2 H+ + NADH => D-Erythrose 4-phosphate + H2O + NAD+ | cytoplasm | 1.2.1.72 | epd [b2927] or gapA [b1779] | -
Erythrose 4-phosphate dehydrogenase | D-Erythrose 4-phosphate + H2O + NAD+ => 4-Phospho-D-erythronate + 2 H+ + NADH | cytoplasm | 1.2.1.72 | epd [b2927] or gapA [b1779] | -
Cobinamide adenyltransferase | ATP + Cobinamide + H+ => Adenosyl cobinamide + Inorganic triphosphate | cytoplasm | 2.5.1.17 | btuR [b1270] | -
Cobinamide adenyltransferase | Adenosyl cobinamide + Inorganic triphosphate => ATP + Cobinamide + H+ | cytoplasm | 2.5.1.17 | btuR [b1270] | -
cob(I)alamin adenosyltransferase | Adenosylcobalamin + Inorganic triphosphate => ATP + Cob(I)alamin + H+ | cytoplasm | 2.5.1.17 | btuR [b1270] | -
cob(I)alamin adenosyltransferase | ATP + Cob(I)alamin + H+ => Adenosylcobalamin + Inorganic triphosphate | cytoplasm | 2.5.1.17 | btuR [b1270] | -
Chorismate pyruvate lyase | chorismate => 4-Hydroxybenzoate + Pyruvate | cytoplasm | 4.1.3.40 | ubiC [b4039] | -
isochorismate synthase | chorismate => Isochorismate | cytoplasm | 5.4.99.6 | menF [b2265] | -
isochorismatase | H2O + Isochorismate => 2,3-Dihydro-2,3-dihydroxybenzoate + Pyruvate | cytoplasm | 3.3.2.1 | entB [b0595] | -
isochorismate synthase | Isochorismate => chorismate | cytoplasm | 5.4.99.6 | menF [b2265] | -
Isochorismate Synthase | chorismate => Isochorismate | cytoplasm | - | entC [b0593] | -

Genes: cof, nudJ, mtn, pabC, pabA, pabB, glyA, ltaE, bioA, ubiE, thiC, bioF, ribD, panD, nadB, moeA, mobA, mobB, bioB, btuR, ispE, ubiC, moaA, moaC, hemF, hemN, ribB, bioD, entA, entE, folM, folA, folC, menA, menB, ybgC, folB, folP, folX, ispA, ispH, ubiG, mutT, nudB, coaE, panE, ilvC, dxr, dxs, epd, gapA, fabI, entD, fre, cysI, cysJ, frmA, hemH, ytfE, ribF, ssuE, hemL, relA, spoT, gshA, hemA, gltX, gor, ggt, gshB, folE, ribA, gpp, ubiA, cyoE, hemC, folK, iscS, iscU, cyaY, iscA, menF, entC, entB, idi, bioC, fldB, ispG, fldA, ispF, ispD, moaD, mocA, panB, mog, moaE, moeB, nudC, ligA, nadK, nadE, pncB, nadR, nadD, pncA, nadC, ispB, fabZ, fabG, fabH, serC, ubiF, ubiH, ubiD, ubiX, ubiB, fabB, panC, pdxH, pdxA, pdxJ, ybhA, pdxB, bioH, thiD, coaA, hemB, dfp, hemG, coaD, pdxK, pdxY, yigL, nadA, ribC, ribE, sufB, sufC, sufD, sufE, sufS, sufA, menD, entF, menH, cysG, menE, menC, thiF, thiH, thiI, thiS, thiL, thiE, thiG, ispU, hemX, hemD, hemE